One subsystem of AGORA2 Escherichia coli MS 69 1, a genome-scale metabolic model of Escherichia coli MS 69 1, version 2.01: 43 reactions and 68 genes.

reaction | equation | compartment | EC | gene rule | PMID
1-Pyrroline-4-hydroxy-2-carboxylate aminohydrolase (decyclizing) | 1-Pyrroline-4-hydroxy-2-carboxylate + H2O + H+ <-> 2,5-Dioxopentanoate + Ammonium | cytosol | 3.5.4.22 | HMPREF9534_RS10980 | -
5-deoxyadenosine nuclosidase | 5-Deoxyadenosine + H2O -> 5-deoxyribose + Adenine | cytosol | - | - | -
Trans-aconitate methyltransferase | trans-Aconitate + S-Adenosyl-L-methionine -> E-3-carboxy-2-pentenedioate 6-methyl ester + S-Adenosyl-L-homocysteine | cytosol | 2.1.1.144 | HMPREF9534_RS20600 or WP_001286547.1 | -
S-Adenosyl-L-methionine:[myelin-basic-protein]-arginine N-omega methyltransferase | S-Adenosyl-L-methionine + [Myeline basic protein] L-arginine <-> S-Adenosyl-L-homocysteine + H+ + [Myeline basic protein] N(omega)-methyl-L-arginine | cytosol | - | WP_000095986.1 | -
acetylornithine transaminase | N(2)-acetyl-L-ornithine + 2-Oxoglutarate <-> 2-acetamido-5-oxopentanoate + L-glutamate | cytosol | 2.6.1.11 | 749531.3.3339_7.peg | -
glutamate 5-kinase | ATP + L-glutamate -> ADP + L-Glutamate 5-phosphate | cytosol | 2.7.2.11 | 749531.3.1455.peg | -
Glutamate-5-semialdehyde dehydrogenase, reversible | L-Glutamate 5-phosphate + H+ + NADPH <-> L-Glutamate 5-semialdehyde + NADP+ + phosphate | cytosol | 1.2.1.41 | 749531.3.1454.peg | -
ornithine transacetylase | N(2)-acetyl-L-ornithine + L-glutamate <-> N-acetyl-L-glutamate(2-) + Ornithine | cytosol | 2.3.1.35 | 749531.3.3338_17.peg | -
acetylglutamate kinase | N-acetyl-L-glutamate(2-) + ATP -> N-acetyl-L-gamma-glutamyl phosphate(3-) + ADP | cytosol | 2.7.2.8 | (WP_001309895.1 or HMPREF9534_RS08615) or (WP_001309895.1 or HMPREF9534_RS08615) | -
L-Arginine:glycine amidinotransferase | 4-Aminobutanoate + L-arginine <-> 4-Guanidinobutanoate + Ornithine | cytosol | - | WP_001003734.1 or HMPREF9534_RS11590 or HMPREF9534_RS16165 or HMPREF9534_RS18215 or HMPREF9534_RS08675 | -
4-Guanidinobutanoate amidinohydrolase | 4-Guanidinobutanoate + H2O <-> 4-Aminobutanoate + Urea | cytosol | - | HMPREF9534_RS18035 or WP_001445687.1 | -
Adenosylmethionine Decarboxylase | S-Adenosyl-L-methionine + H+ -> S-Adenosylmethioninamine + CO2 | cytosol | 4.1.1.50 | HMPREF9534_RS03505 | -
allophanate hydrolase | Allophanate + H2O + 3 H+ -> 2 CO2 + 2 Ammonium | cytosol | 3.5.1.54 | HMPREF9534_RS15545 and HMPREF9534_RS15540 | -
amidase | 4-Guanidinobutanamide + H2O -> 4-Guanidinobutanoate + Ammonium | cytosol | 3.5.1.4 | HMPREF9534_RS19565 | -
amidase | H2O + 2-Phenylacetamide -> Ammonium + phenylacetate | cytosol | 3.5.1.4 | HMPREF9534_RS19565 | -
amidase | Acetamide + H2O -> Acetate + Ammonium | cytosol | 3.5.1.4 | HMPREF9534_RS19565 | -
amidase | Acrylamide + H2O -> acrylate + Ammonium | cytosol | 3.5.1.4 | HMPREF9534_RS19565 | -
arginine decarboxylase | L-arginine + H+ -> agmatinium(2+) + CO2 | cytosol | 4.1.1.19 | HMPREF9534_RS13180 or HMPREF9534_RS00865 or (WP_001295380.1 or WP_000978644.1) | -
agmatinase | agmatinium(2+) + H2O -> Putrescine + Urea | cytosol | 3.5.3.11 | WP_000105566.1 or HMPREF9534_RS00855 | -
Spermidine:putrescine 4-aminobutyltransferase | Putrescine + Spermidine <-> trimethylenediaminium + Homospermidine | cytosol | - | WP_001389933.1 or HMPREF9534_RS08720 | -
Putrescine:putrescine 4-aminobutyltransferase (ammonia-forming) | 2 Putrescine <-> Homospermidine + Ammonium | cytosol | - | HMPREF9534_RS08720 or WP_001389933.1 | -
Putrescine Transaminase | 2-Oxoglutarate + Putrescine -> 4-Aminobutanal + L-glutamate | cytosol | 2.6.1.29 | HMPREF9534_RS12830 or WP_001309772.1 | -
Arginine racemase | L-arginine <-> D-arginine | cytosol | - | HMPREF9534_RS07625 or HMPREF9534_RS04330 | -
Arginine succinyltransferase | L-arginine + Succinyl-CoA -> CoA + H+ + N2-Succinyl-L-arginine | cytosol | 2.3.1.109 | HMPREF9534_RS02770 or WP_000989429.1 | -
Carbamate kinase | ATP + CO2 + Ammonium -> ADP + Carbamoyl phosphate + 2 H+ | cytosol | - | WP_000661641.1 or WP_000855362.1 or HMPREF9534_RS04240 or WP_000240550.1 or HMPREF9534_RS17045 or HMPREF9534_RS17950 | -
N-acetylornithine carbamoyltransferase | N(2)-acetyl-L-ornithine + Carbamoyl phosphate -> N-Acetyl-L-citrulline + phosphate | cytosol | 2.1.3.9 | WP_000098615.1 or HMPREF9534_RS00845 or HMPREF9534_RS11585 or WP_001088085.1 or HMPREF9534_RS04215 or WP_000087277.1 | -
Creatinine iminohydrolase | creatinine + H2O + H+ <-> N-Methylhydantoin + Ammonium | cytosol | - | HMPREF9534_RS22590 or WP_001176295.1 | -
L-Erythro-4-Hydroxyglutamate:2-Oxoglutarate Aminotransferase | 2-Oxoglutarate + erythro-4-hydroxy-L-glutamate(1-) -> 4-hydroxy-2-oxoglutarate(2-) + L-glutamate | cytosol | 2.6.1.1 | WP_000462687.1 or HMPREF9534_RS15190 or HMPREF9534_RS10215 | -
2-dehydro-3-deoxy-phosphogluconate aldolase | 4-hydroxy-2-oxoglutarate(2-) <-> glyoxylate + Pyruvate | cytosol | 4.1.2.14 | (HMPREF9534_RS02260 and HMPREF9534_RS02260) or HMPREF9534_RS02260 | -
gamma-glutamyl-gamma aminobutyric acid dehydrogenase | gamma-glutamyl-gamma-butyraldehyde + H2O + NADP+ <-> gamma-glutamyl-gamma aminobutyric acid + 2 H+ + NADPH | cytosol | 1.2.1.- | HMPREF9534_RS22725 or (WP_000799956.1 or HMPREF9534_RS20985 or WP_001289165.1) | -
Gamma-glutamyl-gamma aminobutyric acid dehydrogenase, NAD | gamma-glutamyl-gamma-butyraldehyde + H2O + NAD+ <-> gamma-glutamyl-gamma aminobutyric acid + 2 H+ + NADH | cytosol | 1.2.1.- | HMPREF9534_RS22725 or (WP_001289165.1 or HMPREF9534_RS20985 or WP_000799956.1) | -
methylthioadenosine nucleosidase | 5-Methylthioadenosine + H2O -> 5-Methylthio-D-ribose + Adenine | cytosol | 3.2.2.16 | HMPREF9534_RS03690 and HMPREF9534_RS03690 | -
L-ProlineNADP+ 5-oxidoreductase | NADP+ + L-proline <-> 1-Pyrroline-5-carboxylate + 2 H+ + NADPH | cytosol | 1.5.1.2 | HMPREF9534_RS04840 or WP_001328729.1 | -
L-ProlineNAD+ 5-Oxidoreductase | NAD+ + L-proline -> 1-Pyrroline-5-carboxylate + 2 H+ + NADH | cytosol | 1.5.1.2, 1.5.99.8 | WP_001328729.1 or HMPREF9534_RS04840 | -
Proline Dehydrogenase | FAD + L-proline -> 1-Pyrroline-5-carboxylate + FADH2 + H+ | cytosol | 1.5.-.-, 1.5.99.8 | HMPREF9534_RS09835 | -
Proline dehydrogenase (trans-4-Hydroxy-L-proline) | trans-4-hydroxy-L-proline + FAD <-> L-1-Pyrroline-3-hydroxy-5-carboxylate + FADH2 + H+ | cytosol | 1.5.99.8 | HMPREF9534_RS09835 | -
Succinylornithine transaminase | 2-Oxoglutarate + N2-Succinyl-L-ornithine -> L-glutamate + N2-Succinyl-L-glutamate 5-semialdehyde | cytosol | 2.6.1.81 | HMPREF9534_RS02765 | -
Succinylglutamic semialdehyde dehydrogenase | H2O + NAD+ + N2-Succinyl-L-glutamate 5-semialdehyde -> 2 H+ + NADH + N2-Succinyl-L-glutamate | cytosol | 1.2.1.71 | HMPREF9534_RS02775 | -
Succinylglutamate desuccinylase | H2O + N2-Succinyl-L-glutamate -> L-glutamate + Succinate | cytosol | 3.5.1.96 | (WP_000368515.1 or HMPREF9534_RS02780) or (HMPREF9534_RS02780 or WP_000368515.1) | -
Glutathionylspermidine amidase | Glutathionylspermidine + H2O -> Reduced glutathione + Spermidine | cytosol | 3.5.1.78 | HMPREF9534_RS23450 | -
Glutathionylspermidine synthetase | ATP + Reduced glutathione + Spermidine -> ADP + Glutathionylspermidine + H+ + phosphate | cytosol | 6.3.1.8 | HMPREF9534_RS23450 | -
Spermidine acetyltransferase | Acetyl-CoA + Spermidine -> N(1)-acetylspermidinium(2+) + CoA + H+ | cytosol | 2.3.1.57 | HMPREF9534_RS02115 or WP_001138584.1 | -
Spermidine acetyltransferase (N8) | Acetyl-CoA + Spermidine -> CoA + H+ + N(8)-acetylspermidinium(2+) | cytosol | 2.3.1.57, 2.6.1.29 | HMPREF9534_RS02115 or WP_001138584.1 | -

Subsystem: Arginine and proline metabolism